One subsystem of iTgon (maureencarey/paradigm), a genome-scale metabolic model of an organism or community that the file does not name: 3 reactions.
The model file names no subsystems; reactions are grouped by the subsystem or pathway that their identifiers have in BiGG, VMH, KEGG or MetaCyc, so a group may be only a fragment of its pathway.

- Isocitrate => Glyoxylate + Succinate in the cytoplasm. Isocitrate lyase (EC 4.1.3.1), no gene assigned.
- Acetyl-CoA + Glyoxylate + H2O => CoA + H+ + L-Malate in the cytoplasm. Malate synthase (EC 2.3.3.9), no gene assigned.
- CO2 + H2O + Phosphoenolpyruvate => H+ + Oxaloacetate + Phosphate in the cytoplasm. Phosphoenolpyruvate carboxylase (EC 4.1.1.31), no gene assigned.

Subsystem: Anaplerotic Reactions